OptFlux repository model iTH366: Lipids PhosphatidylcholineMetabolism
Organism: an organism that the file does not name
91 reactions and 12 genes.

1. phosphoethanolamine_N-methyltransferase, EC 2.1.1.103
   Ethanolamine phosphate + 3 S Adenosylmethioninamine <-> Choline phosphate + 3 S Adenosyl L homocysteine  (cytosol)

2. choline-phosphate_cytidylyltransferase, EC 2.7.7.15
   Choline phosphate + CTP_C9H12N3O14P3 + H_H -> CDPcholine_C14H25N4O11P2 + Diphosphate_HO7P2  (cytosol)
   Genes: MAL13P1_86

3. diacylglycerol_cholinephosphotransferase, EC 2.7.8.2
   0.01 diacylglycerol + CDPcholine_C14H25N4O11P2 -> CMP_C9H12N3O8P + H_H + 0.01 Phosphatidylcholine_C4040H7844N100O800P100  (cytosol)
   Genes: PFF1375c

4. glycerophosphodiester_phosphodiesterase, EC 3.1.4.46
   sn Glycero 3 phosphocholine + H2O_H2O -> Choline_C5H14NO + Glycerol 3 phosphate + H_H  (cytosol)
   Genes: PF14_0060

5. choline_kinase, EC 2.7.1.32
   ATP_C10H12N5O13P3 + Choline_C5H14NO -> ADP_C10H12N5O10P2 + Choline phosphate + H_H  (cytosol)
   Genes: PF14_0020

6. glycerophosphodiester_phosphodiesterase, EC 3.1.4.46
   sn Glycero 3 phosphocholine + H2O_H2O -> Choline_C5H14NO + Glycerol 3 phosphate + H_H  (cytosol)
   Genes: PF14_0060

7. glycerophosphodiester_phosphodiesterase, EC 3.1.4.46
   Glycerophosphoserine_C6H13NO8P + H2O_H2O -> Glycerol 3 phosphate + H_H + L Serine  (cytosol)
   Genes: PF14_0060

8. glycerophosphodiester_phosphodiesterase, EC 3.1.4.46
   Glycerophosphoserine_C6H13NO8P + H2O_H2O -> Glycerol 3 phosphate + H_H + L Serine  (cytosol)
   Genes: PF14_0060

9. glycerophosphodiester_phosphodiesterase, EC 3.1.4.46
   sn Glycero 3 phospho 1 inositol + H2O_H2O -> Glycerol 3 phosphate + H_H + myo Inositol  (cytosol)
   Genes: PF14_0060

10. glycerophosphodiester_phosphodiesterase, EC 3.1.4.46
   sn Glycero 3 phospho 1 inositol + H2O_H2O -> Glycerol 3 phosphate + H_H + myo Inositol  (cytosol)
   Genes: PF14_0060

11. lysophospholipase, EC 3.1.1.5
   2 dodecanoyl sn glycerol 3 phosphate + H2O_H2O -> Dodecanoate n C120 + Glycerol 3 phosphate + 2 H_H  (cytosol)
   Genes: (PF07_0005) or (PF07_0040) or (PF10_0379) or (PF14_0017) or (PF14_0737) or (PF14_0738)

12. lysophospholipase, EC 3.1.1.5
   2 tetradecanoyl sn glycerol 3 phosphate + H2O_H2O -> Glycerol 3 phosphate + 2 H_H + tetradecanoate n C140  (cytosol)
   Genes: (PF07_0005) or (PF07_0040) or (PF10_0379) or (PF14_0017) or (PF14_0737) or (PF14_0738)

13. lysophospholipase, EC 3.1.1.5
   2 tetradec 7 enoyl sn glycerol 3 phosphate + H2O_H2O -> Glycerol 3 phosphate + 2 H_H + tetradecenoate n C141  (cytosol)
   Genes: (PF07_0005) or (PF07_0040) or (PF10_0379) or (PF14_0017) or (PF14_0737) or (PF14_0738)

14. lysophospholipase, EC 3.1.1.5
   2 hexadecanoyl sn glycerol 3 phosphate + H2O_H2O -> Glycerol 3 phosphate + 2 H_H + Hexadecanoate n C160  (cytosol)
   Genes: (PF07_0005) or (PF07_0040) or (PF10_0379) or (PF14_0017) or (PF14_0737) or (PF14_0738)

15. lysophospholipase, EC 3.1.1.5
   2 hexadec 9 enoyl sn glycerol 3 phosphate + H2O_H2O -> Glycerol 3 phosphate + 2 H_H + Hexadecenoate n C161  (cytosol)
   Genes: (PF07_0005) or (PF07_0040) or (PF10_0379) or (PF14_0017) or (PF14_0737) or (PF14_0738)

16. lysophospholipase, EC 3.1.1.5
   2 octadecanoyl sn glycerol 3 phosphate + H2O_H2O -> Glycerol 3 phosphate + 2 H_H + octadecanoate n C180  (cytosol)
   Genes: (PF07_0005) or (PF07_0040) or (PF10_0379) or (PF14_0017) or (PF14_0737) or (PF14_0738)

17. lysophospholipase, EC 3.1.1.5
   2 octadec 11 enoyl sn glycerol 3 phosphate + H2O_H2O -> Glycerol 3 phosphate + 2 H_H + octadecenoate n C181  (cytosol)
   Genes: (PF07_0005) or (PF07_0040) or (PF10_0379) or (PF14_0017) or (PF14_0737) or (PF14_0738)

18. lysophospholipase, EC 3.1.1.5
   2 Acyl sn glycero 3 phosphoethanolamine n C120 + H2O_H2O -> Dodecanoate n C120 + sn Glycero 3 phosphoethanolamine + H_H  (cytosol)
   Genes: (PF07_0005) or (PF07_0040) or (PF10_0379) or (PF14_0017) or (PF14_0737) or (PF14_0738)

19. glycerophosphodiester_phosphodiesterase, EC 3.1.4.46
   sn Glycero 3 phosphoethanolamine + H2O_H2O -> Ethanolamine_C2H8NO + Glycerol 3 phosphate + H_H  (cytosol)
   Genes: PF14_0060

20. glycerophosphodiester_phosphodiesterase, EC 3.1.4.46
   sn Glycero 3 phosphoethanolamine + H2O_H2O -> Ethanolamine_C2H8NO + Glycerol 3 phosphate + H_H  (cytosol)
   Genes: PF14_0060

21. lysophospholipase, EC 3.1.1.5
   2 Acyl sn glycero 3 phosphoethanolamine n C140 + H2O_H2O -> sn Glycero 3 phosphoethanolamine + H_H + tetradecanoate n C140  (cytosol)
   Genes: (PF07_0005) or (PF07_0040) or (PF10_0379) or (PF14_0017) or (PF14_0737) or (PF14_0738)

22. lysophospholipase, EC 3.1.1.5
   2 Acyl sn glycero 3 phosphoethanolamine n C141 + H2O_H2O -> sn Glycero 3 phosphoethanolamine + H_H + tetradecenoate n C141  (cytosol)
   Genes: (PF07_0005) or (PF07_0040) or (PF10_0379) or (PF14_0017) or (PF14_0737) or (PF14_0738)

23. lysophospholipase, EC 3.1.1.5
   2 Acyl sn glycero 3 phosphoethanolamine n C160 + H2O_H2O -> sn Glycero 3 phosphoethanolamine + H_H + Hexadecanoate n C160  (cytosol)
   Genes: (PF07_0005) or (PF07_0040) or (PF10_0379) or (PF14_0017) or (PF14_0737) or (PF14_0738)

24. lysophospholipase, EC 3.1.1.5
   2 Acyl sn glycero 3 phosphoethanolamine n C161 + H2O_H2O -> sn Glycero 3 phosphoethanolamine + H_H + Hexadecenoate n C161  (cytosol)
   Genes: (PF07_0005) or (PF07_0040) or (PF10_0379) or (PF14_0017) or (PF14_0737) or (PF14_0738)

25. lysophospholipase, EC 3.1.1.5
   2 Acyl sn glycero 3 phosphoethanolamine n C180 + H2O_H2O -> sn Glycero 3 phosphoethanolamine + H_H + octadecanoate n C180  (cytosol)
   Genes: (PF07_0005) or (PF07_0040) or (PF10_0379) or (PF14_0017) or (PF14_0737) or (PF14_0738)

26. lysophospholipase, EC 3.1.1.5
   2 Acyl sn glycero 3 phosphoethanolamine n C181 + H2O_H2O -> sn Glycero 3 phosphoethanolamine + H_H + octadecenoate n C181  (cytosol)
   Genes: (PF07_0005) or (PF07_0040) or (PF10_0379) or (PF14_0017) or (PF14_0737) or (PF14_0738)

27. lysophospholipase, EC 3.1.1.5
   2 Acyl sn glycero 3 phosphoglycerol n C120 + H2O_H2O -> Dodecanoate n C120 + Glycerophosphoglycerol_C6H14O8P + H_H  (cytosol)
   Genes: (PF07_0005) or (PF07_0040) or (PF10_0379) or (PF14_0017) or (PF14_0737) or (PF14_0738)

28. glycerophosphodiester_phosphodiesterase, EC 3.1.4.46
   Glycerophosphoglycerol_C6H14O8P + H2O_H2O -> Glycerol_C3H8O3 + Glycerol 3 phosphate + H_H  (cytosol)
   Genes: PF14_0060

29. glycerophosphodiester_phosphodiesterase, EC 3.1.4.46
   Glycerophosphoglycerol_C6H14O8P + H2O_H2O -> Glycerol_C3H8O3 + Glycerol 3 phosphate + H_H  (cytosol)
   Genes: PF14_0060

30. lysophospholipase, EC 3.1.1.5
   2 Acyl sn glycero 3 phosphoglycerol n C140 + H2O_H2O -> Glycerophosphoglycerol_C6H14O8P + H_H + tetradecanoate n C140  (cytosol)
   Genes: (PF07_0005) or (PF07_0040) or (PF10_0379) or (PF14_0017) or (PF14_0737) or (PF14_0738)

31. lysophospholipase, EC 3.1.1.5
   2 Acyl sn glycero 3 phosphoglycerol n C141 + H2O_H2O -> Glycerophosphoglycerol_C6H14O8P + H_H + tetradecenoate n C141  (cytosol)
   Genes: (PF07_0005) or (PF07_0040) or (PF10_0379) or (PF14_0017) or (PF14_0737) or (PF14_0738)

32. lysophospholipase, EC 3.1.1.5
   2 Acyl sn glycero 3 phosphoglycerol n C160 + H2O_H2O -> Glycerophosphoglycerol_C6H14O8P + H_H + Hexadecanoate n C160  (cytosol)
   Genes: (PF07_0005) or (PF07_0040) or (PF10_0379) or (PF14_0017) or (PF14_0737) or (PF14_0738)

33. lysophospholipase, EC 3.1.1.5
   2 Acyl sn glycero 3 phosphoglycerol n C161 + H2O_H2O -> Glycerophosphoglycerol_C6H14O8P + H_H + Hexadecenoate n C161  (cytosol)
   Genes: (PF07_0005) or (PF07_0040) or (PF10_0379) or (PF14_0017) or (PF14_0737) or (PF14_0738)

34. lysophospholipase, EC 3.1.1.5
   2 Acyl sn glycero 3 phosphoglycerol n C180 + H2O_H2O -> Glycerophosphoglycerol_C6H14O8P + H_H + octadecanoate n C180  (cytosol)
   Genes: (PF07_0005) or (PF07_0040) or (PF10_0379) or (PF14_0017) or (PF14_0737) or (PF14_0738)

35. lysophospholipase, EC 3.1.1.5
   2 Acyl sn glycero 3 phosphoglycerol n C181 + H2O_H2O -> Glycerophosphoglycerol_C6H14O8P + H_H + octadecenoate n C181  (cytosol)
   Genes: (PF07_0005) or (PF07_0040) or (PF10_0379) or (PF14_0017) or (PF14_0737) or (PF14_0738)

36. phospholipase_C, EC 3.1.4.3
   H2O_H2O + phosphatidylinositol -> diacylglycerol + H_H + 1D myo Inositol 1 phosphate  (cytosol)
   Genes: PF10_0132

37. phospholipase_A2, EC 3.1.1.4
   H2O_H2O + 1 2 didodecanoyl sn glycerol 3 phosphate -> 1 dodecanoyl sn glycerol 3 phosphate + Dodecanoate n C120 + H_H  (cytosol)
   Genes: PFB0410c

38. lysophospholipase, EC 3.1.1.5
   1 dodecanoyl sn glycerol 3 phosphate + H2O_H2O -> Dodecanoate n C120 + Glycerol 3 phosphate + H_H  (cytosol)
   Genes: (PF07_0005) or (PF07_0040) or (PF10_0379) or (PF14_0017) or (PF14_0737) or (PF14_0738)

39. phospholipase_A2, EC 3.1.1.4
   H2O_H2O + 1 2 ditetradecanoyl sn glycerol 3 phosphate -> 1 tetradecanoyl sn glycerol 3 phosphate + H_H + tetradecanoate n C140  (cytosol)
   Genes: PFB0410c

40. lysophospholipase, EC 3.1.1.5
   1 tetradecanoyl sn glycerol 3 phosphate + H2O_H2O -> Glycerol 3 phosphate + H_H + tetradecanoate n C140  (cytosol)
   Genes: (PF07_0005) or (PF07_0040) or (PF10_0379) or (PF14_0017) or (PF14_0737) or (PF14_0738)

41. phospholipase_A2, EC 3.1.1.4
   H2O_H2O + 1 2 ditetradec 7 enoyl sn glycerol 3 phosphate -> 1 tetradec 7 enoyl sn glycerol 3 phosphate + H_H + tetradecenoate n C141  (cytosol)
   Genes: PFB0410c

42. lysophospholipase, EC 3.1.1.5
   1 tetradec 7 enoyl sn glycerol 3 phosphate + H2O_H2O -> Glycerol 3 phosphate + H_H + tetradecenoate n C141  (cytosol)
   Genes: (PF07_0005) or (PF07_0040) or (PF10_0379) or (PF14_0017) or (PF14_0737) or (PF14_0738)

43. phospholipase_A2, EC 3.1.1.4
   H2O_H2O + 1 2 dihexadecanoyl sn glycerol 3 phosphate -> 1 hexadecanoyl sn glycerol 3 phosphate + H_H + Hexadecanoate n C160  (cytosol)
   Genes: PFB0410c

44. lysophospholipase, EC 3.1.1.5
   1 hexadecanoyl sn glycerol 3 phosphate + H2O_H2O -> Glycerol 3 phosphate + H_H + Hexadecanoate n C160  (cytosol)
   Genes: (PF07_0005) or (PF07_0040) or (PF10_0379) or (PF14_0017) or (PF14_0737) or (PF14_0738)

45. phospholipase_A2, EC 3.1.1.4
   H2O_H2O + 1 2 dihexadec 9 enoyl sn glycerol 3 phosphate -> 1 hexadec 9 enoyl sn glycerol 3 phosphate + H_H + Hexadecenoate n C161  (cytosol)
   Genes: PFB0410c

46. lysophospholipase, EC 3.1.1.5
   1 hexadec 9 enoyl sn glycerol 3 phosphate + H2O_H2O -> Glycerol 3 phosphate + H_H + Hexadecenoate n C161  (cytosol)
   Genes: (PF07_0005) or (PF07_0040) or (PF10_0379) or (PF14_0017) or (PF14_0737) or (PF14_0738)

47. phospholipase_A2, EC 3.1.1.4
   H2O_H2O + 1 2 dioctadecanoyl sn glycerol 3 phosphate -> 1 octadecanoyl sn glycerol 3 phosphate + H_H + octadecanoate n C180  (cytosol)
   Genes: PFB0410c

48. lysophospholipase, EC 3.1.1.5
   1 octadecanoyl sn glycerol 3 phosphate + H2O_H2O -> Glycerol 3 phosphate + H_H + octadecanoate n C180  (cytosol)
   Genes: (PF07_0005) or (PF07_0040) or (PF10_0379) or (PF14_0017) or (PF14_0737) or (PF14_0738)

49. phospholipase_A2, EC 3.1.1.4
   H2O_H2O + 1 2 dioctadec 11 enoyl sn glycerol 3 phosphate -> 1 octadec 11 enoyl sn glycerol 3 phosphate + H_H + octadecenoate n C181  (cytosol)
   Genes: PFB0410c

50. lysophospholipase, EC 3.1.1.5
   1 octadec 11 enoyl sn glycerol 3 phosphate + H2O_H2O -> Glycerol 3 phosphate + H_H + octadecenoate n C181  (cytosol)
   Genes: (PF07_0005) or (PF07_0040) or (PF10_0379) or (PF14_0017) or (PF14_0737) or (PF14_0738)

51. phospholipase_A2, EC 3.1.1.4
   H2O_H2O + phosphatidylethanolamine didodecanoyl n C120 -> 1 Acyl sn glycero 3 phosphoethanolamine n C120 + Dodecanoate n C120 + H_H  (cytosol)
   Genes: PFB0410c

52. lysophospholipase, EC 3.1.1.5
   1 Acyl sn glycero 3 phosphoethanolamine n C120 + H2O_H2O -> Dodecanoate n C120 + sn Glycero 3 phosphoethanolamine + H_H  (cytosol)
   Genes: (PF07_0005) or (PF07_0040) or (PF10_0379) or (PF14_0017) or (PF14_0737) or (PF14_0738)

53. phospholipase_A2, EC 3.1.1.4
   H2O_H2O + phosphatidylethanolamine ditetradecanoyl n C140 -> 1 Acyl sn glycero 3 phosphoethanolamine n C140 + H_H + tetradecanoate n C140  (cytosol)
   Genes: PFB0410c

54. lysophospholipase, EC 3.1.1.5
   1 Acyl sn glycero 3 phosphoethanolamine n C140 + H2O_H2O -> sn Glycero 3 phosphoethanolamine + H_H + tetradecanoate n C140  (cytosol)
   Genes: (PF07_0005) or (PF07_0040) or (PF10_0379) or (PF14_0017) or (PF14_0737) or (PF14_0738)

55. phospholipase_A2, EC 3.1.1.4
   H2O_H2O + phosphatidylethanolamine ditetradec 7 enoyl n C141 -> 1 Acyl sn glycero 3 phosphoethanolamine n C141 + H_H + tetradecenoate n C141  (cytosol)
   Genes: PFB0410c

56. lysophospholipase, EC 3.1.1.5
   1 Acyl sn glycero 3 phosphoethanolamine n C141 + H2O_H2O -> sn Glycero 3 phosphoethanolamine + H_H + tetradecenoate n C141  (cytosol)
   Genes: (PF07_0005) or (PF07_0040) or (PF10_0379) or (PF14_0017) or (PF14_0737) or (PF14_0738)

57. phospholipase_A2, EC 3.1.1.4
   H2O_H2O + phosphatidylethanolamine dihexadecanoyl n C160 -> 1 Acyl sn glycero 3 phosphoethanolamine n C160 + H_H + Hexadecanoate n C160  (cytosol)
   Genes: PFB0410c

58. lysophospholipase, EC 3.1.1.5
   1 Acyl sn glycero 3 phosphoethanolamine n C160 + H2O_H2O -> sn Glycero 3 phosphoethanolamine + H_H + Hexadecanoate n C160  (cytosol)
   Genes: (PF07_0005) or (PF07_0040) or (PF10_0379) or (PF14_0017) or (PF14_0737) or (PF14_0738)

59. phospholipase_A2, EC 3.1.1.4
   H2O_H2O + phosphatidylethanolamine dihexadec 9enoyl n C161 -> 1 Acyl sn glycero 3 phosphoethanolamine n C161 + H_H + Hexadecenoate n C161  (cytosol)
   Genes: PFB0410c

60. lysophospholipase, EC 3.1.1.5
   1 Acyl sn glycero 3 phosphoethanolamine n C161 + H2O_H2O -> sn Glycero 3 phosphoethanolamine + H_H + Hexadecenoate n C161  (cytosol)
   Genes: (PF07_0005) or (PF07_0040) or (PF10_0379) or (PF14_0017) or (PF14_0737) or (PF14_0738)

61. phospholipase_A2, EC 3.1.1.4
   H2O_H2O + phosphatidylethanolamine dioctadecanoyl n C180 -> 1 Acyl sn glycero 3 phosphoethanolamine n C180 + H_H + octadecanoate n C180  (cytosol)
   Genes: PFB0410c

62. lysophospholipase, EC 3.1.1.5
   1 Acyl sn glycero 3 phosphoethanolamine n C180 + H2O_H2O -> sn Glycero 3 phosphoethanolamine + H_H + octadecanoate n C180  (cytosol)
   Genes: (PF07_0005) or (PF07_0040) or (PF10_0379) or (PF14_0017) or (PF14_0737) or (PF14_0738)

63. phospholipase_A2, EC 3.1.1.4
   H2O_H2O + phosphatidylethanolamine dioctadec 11 enoyl n C181 -> 1 Acyl sn glycero 3 phosphoethanolamine n C181 + H_H + octadecenoate n C181  (cytosol)
   Genes: PFB0410c

64. lysophospholipase, EC 3.1.1.5
   1 Acyl sn glycero 3 phosphoethanolamine n C181 + H2O_H2O -> sn Glycero 3 phosphoethanolamine + H_H + octadecenoate n C181  (cytosol)
   Genes: (PF07_0005) or (PF07_0040) or (PF10_0379) or (PF14_0017) or (PF14_0737) or (PF14_0738)

65. phospholipase_A2, EC 3.1.1.4
   H2O_H2O + Phosphatidylglycerol didodecanoyl n C120 -> 1 Acyl sn glycero 3 phosphoglycerol n C120 + Dodecanoate n C120 + H_H  (cytosol)
   Genes: PFB0410c

66. lysophospholipase, EC 3.1.1.5
   1 Acyl sn glycero 3 phosphoglycerol n C120 + H2O_H2O -> Dodecanoate n C120 + Glycerophosphoglycerol_C6H14O8P + H_H  (cytosol)
   Genes: (PF07_0005) or (PF07_0040) or (PF10_0379) or (PF14_0017) or (PF14_0737) or (PF14_0738)

67. phospholipase_A2, EC 3.1.1.4
   H2O_H2O + Phosphatidylglycerol ditetradecanoyl n C140 -> 1 Acyl sn glycero 3 phosphoglycerol n C140 + H_H + tetradecanoate n C140  (cytosol)
   Genes: PFB0410c

68. lysophospholipase, EC 3.1.1.5
   1 Acyl sn glycero 3 phosphoglycerol n C140 + H2O_H2O -> Glycerophosphoglycerol_C6H14O8P + H_H + tetradecanoate n C140  (cytosol)
   Genes: (PF07_0005) or (PF07_0040) or (PF10_0379) or (PF14_0017) or (PF14_0737) or (PF14_0738)

69. phospholipase_A2, EC 3.1.1.4
   H2O_H2O + Phosphatidylglycerol ditetradec 7 enoyl n C141 -> 1 Acyl sn glycero 3 phosphoglycerol n C141 + H_H + tetradecenoate n C141  (cytosol)
   Genes: PFB0410c

70. lysophospholipase, EC 3.1.1.5
   1 Acyl sn glycero 3 phosphoglycerol n C141 + H2O_H2O -> Glycerophosphoglycerol_C6H14O8P + H_H + tetradecenoate n C141  (cytosol)
   Genes: (PF07_0005) or (PF07_0040) or (PF10_0379) or (PF14_0017) or (PF14_0737) or (PF14_0738)

71. phospholipase_A2, EC 3.1.1.4
   H2O_H2O + Phosphatidylglycerol dihexadecanoyl n C160 -> 1 Acyl sn glycero 3 phosphoglycerol n C160 + H_H + Hexadecanoate n C160  (cytosol)
   Genes: PFB0410c

72. lysophospholipase, EC 3.1.1.5
   1 Acyl sn glycero 3 phosphoglycerol n C160 + H2O_H2O -> Glycerophosphoglycerol_C6H14O8P + H_H + Hexadecanoate n C160  (cytosol)
   Genes: (PF07_0005) or (PF07_0040) or (PF10_0379) or (PF14_0017) or (PF14_0737) or (PF14_0738)

73. phospholipase_A2, EC 3.1.1.4
   H2O_H2O + Phosphatidylglycerol dihexadec 9 enoyl n C161 -> 1 Acyl sn glycero 3 phosphoglycerol n C161 + H_H + Hexadecenoate n C161  (cytosol)
   Genes: PFB0410c

74. lysophospholipase, EC 3.1.1.5
   1 Acyl sn glycero 3 phosphoglycerol n C161 + H2O_H2O -> Glycerophosphoglycerol_C6H14O8P + H_H + Hexadecenoate n C161  (cytosol)
   Genes: (PF07_0005) or (PF07_0040) or (PF10_0379) or (PF14_0017) or (PF14_0737) or (PF14_0738)

75. phospholipase_A2, EC 3.1.1.4
   H2O_H2O + Phosphatidylglycerol dioctadecanoyl n C180 -> 1 Acyl sn glycero 3 phosphoglycerol n C180 + H_H + octadecanoate n C180  (cytosol)
   Genes: PFB0410c

76. lysophospholipase, EC 3.1.1.5
   1 Acyl sn glycero 3 phosphoglycerol n C180 + H2O_H2O -> Glycerophosphoglycerol_C6H14O8P + H_H + octadecanoate n C180  (cytosol)
   Genes: (PF07_0005) or (PF07_0040) or (PF10_0379) or (PF14_0017) or (PF14_0737) or (PF14_0738)

77. phospholipase_A2, EC 3.1.1.4
   H2O_H2O + Phosphatidylglycerol dioctadec 11 enoyl n C181 -> 1 Acyl sn glycero 3 phosphoglycerol n C181 + H_H + octadecenoate n C181  (cytosol)
   Genes: PFB0410c

78. lysophospholipase, EC 3.1.1.5
   1 Acyl sn glycero 3 phosphoglycerol n C181 + H2O_H2O -> Glycerophosphoglycerol_C6H14O8P + H_H + octadecenoate n C181  (cytosol)
   Genes: (PF07_0005) or (PF07_0040) or (PF10_0379) or (PF14_0017) or (PF14_0737) or (PF14_0738)

79. lysophospholipase, EC 3.1.1.5
   2 Acyl sn glycero 3 phosphoethanolamine n C120 + Phosphatidylglycerol didodecanoyl n C120 -> acyl phosphatidylglycerol n C120 + sn Glycero 3 phosphoethanolamine  (cytosol)
   Genes: (PF07_0005) or (PF07_0040) or (PF10_0379) or (PF14_0017) or (PF14_0737) or (PF14_0738)

80. lysophospholipase, EC 3.1.1.5
   2 Acyl sn glycero 3 phosphoethanolamine n C140 + Phosphatidylglycerol ditetradecanoyl n C140 -> acyl phosphatidylglycerol n C140 + sn Glycero 3 phosphoethanolamine  (cytosol)
   Genes: (PF07_0005) or (PF07_0040) or (PF10_0379) or (PF14_0017) or (PF14_0737) or (PF14_0738)

81. lysophospholipase, EC 3.1.1.5
   2 Acyl sn glycero 3 phosphoethanolamine n C141 + Phosphatidylglycerol ditetradec 7 enoyl n C141 -> acyl phosphatidylglycerol n C141 + sn Glycero 3 phosphoethanolamine  (cytosol)
   Genes: (PF07_0005) or (PF07_0040) or (PF10_0379) or (PF14_0017) or (PF14_0737) or (PF14_0738)

82. lysophospholipase, EC 3.1.1.5
   2 Acyl sn glycero 3 phosphoethanolamine n C160 + Phosphatidylglycerol dihexadecanoyl n C160 -> acyl phosphatidylglycerol n C160 + sn Glycero 3 phosphoethanolamine  (cytosol)
   Genes: (PF07_0005) or (PF07_0040) or (PF10_0379) or (PF14_0017) or (PF14_0737) or (PF14_0738)

83. lysophospholipase, EC 3.1.1.5
   2 Acyl sn glycero 3 phosphoethanolamine n C161 + Phosphatidylglycerol dihexadec 9 enoyl n C161 -> acyl phosphatidylglycerol n C161 + sn Glycero 3 phosphoethanolamine  (cytosol)
   Genes: (PF07_0005) or (PF07_0040) or (PF10_0379) or (PF14_0017) or (PF14_0737) or (PF14_0738)

84. lysophospholipase, EC 3.1.1.5
   2 Acyl sn glycero 3 phosphoethanolamine n C180 + Phosphatidylglycerol dioctadecanoyl n C180 -> acyl phosphatidylglycerol n C180 + sn Glycero 3 phosphoethanolamine  (cytosol)
   Genes: (PF07_0005) or (PF07_0040) or (PF10_0379) or (PF14_0017) or (PF14_0737) or (PF14_0738)

85. lysophospholipase, EC 3.1.1.5
   2 Acyl sn glycero 3 phosphoethanolamine n C181 + Phosphatidylglycerol dioctadec 11 enoyl n C181 -> acyl phosphatidylglycerol n C181 + sn Glycero 3 phosphoethanolamine  (cytosol)
   Genes: (PF07_0005) or (PF07_0040) or (PF10_0379) or (PF14_0017) or (PF14_0737) or (PF14_0738)

86. lysophospholipase, EC 3.1.1.5
   2 Acyl sn glycero 3 phosphoglycerol n C120 + Phosphatidylglycerol didodecanoyl n C120 -> acyl phosphatidylglycerol n C120 + Glycerophosphoglycerol_C6H14O8P  (cytosol)
   Genes: (PF07_0005) or (PF07_0040) or (PF10_0379) or (PF14_0017) or (PF14_0737) or (PF14_0738)

87. lysophospholipase, EC 3.1.1.5
   2 Acyl sn glycero 3 phosphoglycerol n C140 + Phosphatidylglycerol ditetradecanoyl n C140 -> acyl phosphatidylglycerol n C140 + Glycerophosphoglycerol_C6H14O8P  (cytosol)
   Genes: (PF07_0005) or (PF07_0040) or (PF10_0379) or (PF14_0017) or (PF14_0737) or (PF14_0738)

88. lysophospholipase, EC 3.1.1.5
   2 Acyl sn glycero 3 phosphoglycerol n C141 + Phosphatidylglycerol ditetradec 7 enoyl n C141 -> acyl phosphatidylglycerol n C141 + Glycerophosphoglycerol_C6H14O8P  (cytosol)
   Genes: (PF07_0005) or (PF07_0040) or (PF10_0379) or (PF14_0017) or (PF14_0737) or (PF14_0738)

89. lysophospholipase, EC 3.1.1.5
   2 Acyl sn glycero 3 phosphoglycerol n C160 + Phosphatidylglycerol dihexadecanoyl n C160 -> acyl phosphatidylglycerol n C160 + Glycerophosphoglycerol_C6H14O8P  (cytosol)
   Genes: (PF07_0005) or (PF07_0040) or (PF10_0379) or (PF14_0017) or (PF14_0737) or (PF14_0738)

90. lysophospholipase, EC 3.1.1.5
   2 Acyl sn glycero 3 phosphoglycerol n C161 + Phosphatidylglycerol dihexadec 9 enoyl n C161 -> acyl phosphatidylglycerol n C161 + Glycerophosphoglycerol_C6H14O8P  (cytosol)
   Genes: (PF07_0005) or (PF07_0040) or (PF10_0379) or (PF14_0017) or (PF14_0737) or (PF14_0738)

91. lysophospholipase, EC 3.1.1.5
   2 Acyl sn glycero 3 phosphoglycerol n C180 + Phosphatidylglycerol dioctadecanoyl n C180 -> acyl phosphatidylglycerol n C180 + Glycerophosphoglycerol_C6H14O8P  (cytosol)
   Genes: (PF07_0005) or (PF07_0040) or (PF10_0379) or (PF14_0017) or (PF14_0737) or (PF14_0738)

Genes: MAL13P1_86, PF14_0020, PFF1375c, PF14_0060, PF07_0005, PF07_0040, PF10_0379, PF14_0017, PF14_0737, PF14_0738, PF10_0132, PFB0410c